AGORA 1.03 Streptococcus thoraltensis DSM 12221: CoA synthesis
Organism: Streptococcus thoraltensis DSM 12221
10 reactions and 9 genes.

reaction | equation | compartment | EC | gene rule | PMID
ACPS1: acyl-carrier protein synthase | apoprotein + CoA => acyl carrier protein + H+ + adenosine 3,5-bismonophosphate(4-) | cytosol | 2.7.8.7 | g.29709.CDS.1515 | -
PNTK: Pantothenate Kinase | ATP + (R)-Pantothenate => D-4-Phosphopantothenate + ADP + H+ | cytosol | 2.7.1.33 | 1123318.3.peg.63 | -
PPNCL3: Phosphopantothenate-Cysteine Ligase | D-4-Phosphopantothenate + ATP + L-cysteine => N-((R)-4-Phosphopantothenoyl)-L-cysteine + AMP + H+ + Diphosphate | cytosol | 6.3.2, 6.3.2.5 | 1123318.3.peg.35 | -
PPCDC: Phosphopantothenoylcysteine Decarboxylase | N-((R)-4-Phosphopantothenoyl)-L-cysteine + H+ => CO2 + Pantetheine 4-phosphate | cytosol | 4.1.1.36 | 1123318.3.peg.36 | -
PTPAT: Phosphopantetheine Adenylyltransferase (Ec 2.7.7.3) | ATP + H+ + Pantetheine 4-phosphate => Dephospho-CoA + Diphosphate | cytosol | - | 1123318.3.peg.942 | -
DPCOAK: Dephospho Coenzyme A Kinase | ATP + Dephospho-CoA => ADP + CoA + H+ | cytosol | 2.7.1.24 | 1123318.3.peg.968 | -
r0578: ATP:Pantothenate 4-Phosphotransferase | ATP + pantetheine <=> ADP + H+ + Pantetheine 4-phosphate | cytosol | - | g.29709.CDS.16 | -
r0671: (R)-4-Phosphopantothenate:L-Cysteine Ligase Ec:6.3.2.5 | D-4-Phosphopantothenate + CTP + L-cysteine => N-((R)-4-Phosphopantothenoyl)-L-cysteine + CMP + H+ + Diphosphate | cytosol | - | g.29709.CDS.779 | -
2DHPL: 2 dehydropantoate formaldehyde lyase 3 methyl 2 oxobutanoate forming | 2-Dehydropantoate <=> 3-methyl-2-oxobutanoate + formaldehyde | cytosol | - | g.29709.CDS.2011 | -
MOHMT: 3-methyl-2-oxobutanoate hydroxymethyltransferase | 3-methyl-2-oxobutanoate + H2O + 5,10-Methylenetetrahydrofolate => 2-Dehydropantoate + 5,6,7,8-Tetrahydrofolate | cytosol | 2.1.2.11 | g.29709.CDS.2011 | -